One subsystem of AGORA2 Streptococcus pneumoniae GA47388, a genome-scale metabolic model of Streptococcus pneumoniae GA47388, version 2.01: 19 reactions and 7 genes.

1. Amylomaltase (maltotriose), EC 2.4.1.25
   Maltose + maltotriose → D-glucose + Maltotetraose  (cytosol)
   Genes: SPAR96_RS13485

2. beta-glucosidase (methyl-alpha-D-glucoside), EC 3.2.1.21
   H2O + alpha-Methyl-D-glucoside ⇌ D-glucose + methanol  (cytosol)
   Genes: SPAR96_RS12965 or SPAR96_RS04640

3. beta-glucosidase, EC 3.2.1.21
   H2O + beta-Methylglucoside ⇌ D-glucose + methanol  (cytosol)
   Genes: SPAR96_RS04640 or SPAR96_RS12965

4. Amylomaltase (maltotetraose), EC 2.4.1.25
   Maltose + Maltotetraose → D-glucose + maltopentaose  (cytosol)
   Genes: SPAR96_RS13485

5. Amylomaltase (maltopentaose), EC 2.4.1.25
   Maltose + maltopentaose → D-glucose + Maltohexaose  (cytosol)
   Genes: SPAR96_RS13485

6. Amylomaltase (maltohexaose), EC 2.4.1.25
   Maltose + Maltohexaose → D-glucose + maltoheptaose  (cytosol)
   Genes: SPAR96_RS13485

7. Maltodextrin phosphorylase (maltoheptaose), EC 2.4.1.1
   maltoheptaose + phosphate ⇌ D-Glucose 1-phosphate + Maltohexaose  (cytosol)
   Genes: SPAR96_RS13480

8. Maltodextrin phosphorylase (maltopentaose), EC 2.4.1.1
   maltopentaose + phosphate ⇌ D-Glucose 1-phosphate + Maltotetraose  (cytosol)
   Genes: SPAR96_RS13480

9. Maltodextrin phosphorylase (maltohexaose), EC 2.4.1.1
   Maltohexaose + phosphate ⇌ D-Glucose 1-phosphate + maltopentaose  (cytosol)
   Genes: SPAR96_RS13480

10. Alpha-Amylase, Extracellular (Glygn2 -> Glygn4)
   glycogen, structure 2 (glycogenin-1,6-{7[1,4-Glc], 4[1,4-Glc]}) + 8 H2O → 8 D-glucose + glycogen, structure 4 (glycogenin-1,6-{2[1,4-Glc], [1,4-Glc]})  (extracellular space)

11. Oligo-1, 6-Glucosidase (Glygn4 -> Glygn5), Extracellular
   glycogen, structure 4 (glycogenin-1,6-{2[1,4-Glc], [1,4-Glc]}) + H2O → D-glucose + glycogen, structure 5 (glycogenin-2[1,4-Glc])  (extracellular space)

12. Glucoamylase, Extracellular (Glygn5 -> Malt)
   glycogen, structure 5 (glycogenin-2[1,4-Glc]) + H2O → Tyr-194 of apo-glycogenin protein (primer for glycogen synthesis) + Maltose  (extracellular space)

13. 1,4-beta-D-Glucan glucohydrolase, EC 3.2.1.21
   cellobiose + H2O → 2 D-glucose  (cytosol)
   Genes: SPAR96_RS04640 or SPAR96_RS12965

14. beta-fructofuranosidase, EC 3.2.1.26
   H2O + Sucrose 6-phosphate → D-Fructose + D-Glucose 6-phosphate  (cytosol)

15. glycogen synthase (ADPGlc), EC 2.4.1.21
   ADP alpha-D-glucoside(2-) → ADP + Glycogen + H+  (cytosol)
   Genes: SPAR96_RS09165

16. glycogen phosphorylase
   Glycogen + phosphate → D-Glucose 1-phosphate  (cytosol)
   Genes: SPAR96_RS13480

17. Alpha-Glucosidase, EC 3.2.1.20
   H2O + Maltose → 2 D-glucose  (cytosol)
   Genes: SPAR96_RS04825

18. maltose-6-phosphate hydrolase, EC 3.2.1.122
   H2O + Maltose 6-phosphate → D-Glucose 6-phosphate + D-glucose  (cytosol)

19. trehalose-6-phosphate hydrolase, EC 3.2.1.93
   H2O + alpha,alpha-Trehalose 6-phosphate → D-Glucose 6-phosphate + D-glucose  (cytosol)
   Genes: SPAR96_RS12115

Subsystem: Starch and sucrose metabolism